# De Novo Triacylglycerol Biosynthesis TG(20:1(11Z)/20:3(8Z,11Z,14Z)/20:3(8Z,11Z,14Z)) (SMP0091654, PW092675)

Organism: Rattus norvegicus
Category: Metabolic

## Summary
A triglyceride (TG, triacylglycerol, TAG, or triacylglyceride) is an ester derived from glycerol and three fatty acids. Triglycerides are the main constituents of body fat in humans and other animals, as well as vegetable fat. They are also present in the blood to enable the bidirectional transference of adipose fat and blood glucose from the liver, and are a major component of human skin oils (Wikipedia). De novo biosynthesis of triglycerides is also known as the phosphatidic acid pathway, and it is mainly associated with the liver and adipose tissue. All membrane-localized enzymes are coloured dark green in the image. First, dihydroxyacetone phosphate (or glycerone phosphate) from glycolysis is used by the cytosolic enzyme glycerol-3-phosphate dehydrogenase [NAD(+)] to synthesize sn-glycerol 3-phosphate. Second, the mitochondrial outer membrane enzyme glycerol-3-phosphate acyltransferase esterifies an acyl-group to the sn-1 position of sn-glycerol 3-phosphate to form 1-acyl-sn-glycerol 3-phosphate (lysophosphatidic acid or LPA). The next three steps are localized to the endoplasmic reticulum membrane. The enzyme 1-acyl-sn-glycerol-3-phosphate acyltransferase converts LPA into phosphatidic acid (1,2-diacyl-sn-glycerol 3-phosphate) by esterifying an acyl-group to the sn-2 position of the glycerol backbone. Next, magnesium-dependent phosphatidate phosphatase catalyzes the conversion of phosphatidic acid into diacylglycerol. Last, the enzyme diacylglycerol O-acyltransferase synthesizes triacylglycerol from diacylglycerol and a fatty acyl-CoA.

## Reactions
1. NADH + Dihydroxyacetone phosphate + Hydrogen Ion => NAD + Glycerol 3-phosphate; catalysed by Glycerol-3-phosphate dehydrogenase [NAD(+)], cytoplasmic (Gpd1l)
2. Gondoyl-CoA + Glycerol 3-phosphate => Coenzyme A + LPA(20:1(11Z)/0:0); catalysed by Glycerol-3-phosphate acyltransferase 2, mitochondrial (Gpat2)
3. Transport: LPA(20:1(11Z)/0:0) [Mitochondrial Outer Membrane] => LPA(20:1(11Z)/0:0) [Endoplasmic Reticulum Membrane]
4. LPA(20:1(11Z)/0:0) + Dihomo-gamma-Linolenoyl-CoA => Coenzyme A + PA(20:1(11Z)/20:3(8Z,11Z,14Z)); catalysed by 1-acylglycerol-3-phosphate O-acyltransferase 1
5. Water + PA(20:1(11Z)/20:3(8Z,11Z,14Z)) => DG(20:1(11Z)/20:3(8Z,11Z,14Z)/0:0) + Phosphate; catalysed by Lipin 2
6. DG(20:1(11Z)/20:3(8Z,11Z,14Z)/0:0) + Dihomo-gamma-Linolenoyl-CoA => Coenzyme A + TG(20:1(11Z)/20:3(8Z,11Z,14Z)/20:3(8Z,11Z,14Z)); catalysed by Diacylglycerol O-acyltransferase (Dgat1)

## Linked pathways
Glycolysis via Dihydroxyacetone phosphate

## Proteins
Glycerol-3-phosphate dehydrogenase [NAD(+)] (Gpd1l, D3ZAP9); Glycerol-3-phosphate acyltransferase 2, mitochondrial (Gpat2, D3ZI76); 1-acylglycerol-3-phosphate O-acyltransferase 1; Lipin 2; Diacylglycerol O-acyltransferase 1 (Dgat1, Q9ERM3)

## Metabolites
Coenzyme A; DG(20:1(11Z)/20:3(8Z,11Z,14Z)/0:0); Dihomo-gamma-Linolenoyl-CoA; Dihydroxyacetone phosphate; Glycerol 3-phosphate; Gondoyl-CoA; Hydrogen Ion; LPA(20:1(11Z)/0:0); NAD; NADH; PA(20:1(11Z)/20:3(8Z,11Z,14Z)); Phosphate; TG(20:1(11Z)/20:3(8Z,11Z,14Z)/20:3(8Z,11Z,14Z)); Water